Methionine and cysteine metabolism in Enterococcus faecium E3346
Subsystem of AGORA2 Enterococcus faecium E3346, a genome-scale metabolic model of Enterococcus faecium E3346, version 2.01. It holds 12 reactions and 17 genes.

1. S-adenosylhomocysteine nucleosidase reversible, EC 3.2.2.9
   S-Adenosyl-L-homocysteine + H2O <-> Adenine + S-Ribosyl-L-homocysteine  (cytosol)
   Genes: OKQ_RS11710 and OKQ_RS11710
   MetaNetX MNXR579

2. S-ribosylhomocysteine cleavage enzyme, EC 4.4.1.21
   S-Ribosyl-L-homocysteine -> 4,5-dihydroxy-2,3-pentanedione + L-homocysteine  (cytosol)
   Genes: OKQ_RS12035
   MetaNetX MNXR4623

3. Cystathionine Beta-Synthase, EC 4.2.1.22
   L-homocysteine + L-serine -> L-cystathionine + H2O  (cytosol)
   Genes: 1138925.3.1212_8.peg or 1138925.3.281_5.peg
   Rhea 10115; KEGG R01290; MetaNetX MNXR97019

4. Cystathionine G-Lyase, EC 4.4.1.1
   L-cystathionine + H2O -> 2-Oxobutanoate + L-cysteine + Ammonium  (cytosol)
   Genes: OKQ_RS12030
   Rhea 14008; KEGG R01001; MetaNetX MNXR97012

5. Cysteine Desulfhydrase, EC 4.4.1.1
   L-cysteine + H2O -> Hydrogen sulfide + Ammonium + Pyruvate  (cytosol)
   Genes: OKQ_RS12030 or OKQ_RS15730
   MetaNetX MNXR82085

6. cysteine synthase, EC 2.5.1.47
   O-Acetyl-L-serine + Hydrogen sulfide -> Acetate + L-cysteine + H+  (cytosol)
   Genes: 1138925.3.1212_8.peg or 1138925.3.281_5.peg
   MetaNetX MNXR30965

7. cysteine synthase (Thiosulfate), EC 2.5.1.47
   O-Acetyl-L-serine + Reduced thioredoxin + thiosulfate(2-) <-> Acetate + L-cysteine + H+ + Sulfite + Oxidized thioredoxin  (cytosol)
   Genes: OKQ_RS07510
   MetaNetX MNXR82091

8. L-methionine-S-oxide reductase, reversible, EC 1.8.4.13, 1.8.4.14
   L-Methionine Sulfoxide + Reduced thioredoxin <-> H2O + L-methionine + Oxidized thioredoxin  (cytosol)
   Genes: OKQ_RS17225 or OKQ_RS06600 or OKQ_RS13705
   MetaNetX MNXR83306

9. Methionine Adenosyltransferase, EC 2.5.1.6
   ATP + H2O + L-methionine -> S-Adenosyl-L-methionine + phosphate + Diphosphate  (cytosol)
   Genes: OKQ_RS18780
   Rhea 21083; KEGG R00177; MetaNetX MNXR101407

10. 5 methyltetrahydropteroyltriglutamate homocysteine S methyltransferase, EC 2.1.1.14
   5 Methyltetrahydropteroyltri L glutamate + L-homocysteine -> L-methionine + Tetrahydropteroyltri L glutamate  (cytosol)
   Genes: 1138925.3.579_20.peg or 1138925.3.990_20.peg
   MetaNetX MNXR7613

11. Serine acetyltransferase (EC 2.3.1.30)
   Acetyl-CoA + L-serine -> O-Acetyl-L-serine + CoA  (cytosol)
   Genes: 1138925.3.1205_3.peg or 1138925.3.2288_1.peg
   MetaNetX MNXR4808

12. L-Serine Ammonia-Lyase Ec:4.3.1.17
   L-serine -> Ammonium + Pyruvate  (cytosol)
   Genes: OKQ_RS16615 and OKQ_RS16620
   MetaNetX MNXR84190

Genes: OKQ_RS11710, OKQ_RS12030, OKQ_RS15730, 1138925.3.1212_8.peg, 1138925.3.281_5.peg, OKQ_RS07510, OKQ_RS18780, OKQ_RS17225, OKQ_RS06600, OKQ_RS13705, 1138925.3.579_20.peg, 1138925.3.990_20.peg, OKQ_RS12035, 1138925.3.1205_3.peg, 1138925.3.2288_1.peg, OKQ_RS16615, OKQ_RS16620